Vitamin B6 metabolism in Bacteroides fragilis
Subsystem of 817.0 (lanl/friendlyNets), a genome-scale metabolic model of Bacteroides fragilis. It holds 10 reactions and 7 genes.
The model file names no subsystems; reactions are grouped by the subsystem or pathway that their identifiers have in BiGG, VMH, KEGG or MetaCyc, so a group may be only a fragment of its pathway.

- 1-deoxy-D-xylulose5-phosphate + 3-Amino-2-oxopropyl phosphate -> Pyridoxine phosphate + 2 H2O + Phosphate + H+ in the cytosol. pyridoxine 5'-phosphate synthase (EC 2.6.99.2), encoded by WP_005791132.1.
- O2 + Pyridoxine phosphate -> Pyridoxal phosphate + H2O2 in the cytosol. Pyridoxine 5-phosphate:oxygen oxidoreductase (deaminating) (EC 1.4.3.5), encoded by WP_005800795.1.
- 4-(Phosphonooxy)-threonine + NAD <-> 2-Amino-3-oxo-4-phosphonooxybutyrate + NADH + H+ in the cytosol. NAD-dependent threonine 4-phosphate dehydrogenase (EC 1.1.1.262), encoded by WP_005785465.1.
- 4-Phosphoerythronate + NAD <-> 2-Oxo-3-hydroxy-4-phosphobutanoate + NADH + H+ in the cytosol. 4-phospho-D-erythronate:NAD+ 2-oxidoreductase (EC 1.1.1.290), encoded by WP_010991931.1.
- 2-Oxoglutarate + 4-(Phosphonooxy)-threonine <-> L-Glutamate + 2-Oxo-3-hydroxy-4-phosphobutanoate in the cytosol. O-Phospho-4-hydroxy-L-threonine:2-oxoglutarate aminotransferase (EC 2.6.1.52), encoded by WP_005794503.1.
- Pyridoxal + ATP -> ADP + Pyridoxal phosphate + H+ in the cytosol. ATP:pyridoxal 5'-phosphotransferase (EC 2.7.1.35), encoded by WP_005797836.1.
- H2O + 4-(Phosphonooxy)-threonine -> 4-Hydroxy-L-threonine + Phosphate in the cytosol. O-Phospho-4-hydroxy-L-threonine phospho-lyase (adding water) (EC 4.2.3.1), encoded by WP_032562366.1.
- Pyridoxol + ATP -> ADP + H+ + Pyridoxine phosphate in the cytosol. ATP:pyridoxine 5'-phosphotransferase (EC 2.7.1.-, 2.7.1.35), encoded by WP_005797836.1.
- PM + ATP -> ADP + H+ + Pyridoxamine phosphate in the cytosol. ATP:pyridoxal 5'-phosphotransferase (EC 2.7.1.35), encoded by WP_005797836.1.
- Pyridoxamine phosphate + H2O + O2 -> Pyridoxal phosphate + NH3 + H2O2 in the cytosol. Pyridoxamine-5'-phosphate:oxygen oxidoreductase (deaminating) (EC 1.4.3.5), encoded by WP_005800795.1.

Genes: WP_005791132.1, WP_005800795.1, WP_005785465.1, WP_010991931.1, WP_005797836.1, WP_032562366.1, WP_005794503.1